NAD/NADP-NADH/NADPH cytosolic interconversion (yeast) in an organism or community that the file does not name
Subsystem of L_lactis_310 (DriesClose/Validation-PaRMMoSaHN), a genome-scale metabolic model of an organism or community that the file does not name. It holds 19 reactions and 3 genes.

1. ATP:NAD+ 2'-phosphotransferase (rxn00077_c0), EC 2.7.1.23
   ATP + NAD => H+ + ADP + NADP  (cytosol)
   Genes: MAHDIM_02465

2. ATP:NADH 2'-phosphotransferase (rxn00078_c0), EC 2.7.1.86, 2.7.1.96
   ATP + NADH => H+ + ADP + NADPH  (cytosol)
   Genes: MAHDIM_02465

3. Isocitrate:NADP+ oxidoreductase (decarboxylating) (rxn00198_c0), EC 1.1.1.42
   NADP + Isocitrate => CO2 + 2-Oxoglutarate + NADPH  (cytosol)
   Genes: MAHDIM_03780

4. Acetaldehyde:NADP+ oxidoreductase (rxn00507_c0), EC 1.2.1.4
   H2O + NADP + Acetaldehyde => 2 H+ + NADPH + Acetate  (cytosol)

5. D-glucose-6-phosphate:NADP+ 1-oxidoreductase (rxn00604_c0), EC 1.1.1.49
   NADP + D-glucose-6-phosphate <=> H+ + NADPH + 6-phospho-D-glucono-1-5-lactone  (cytosol)
   Genes: MAHDIM_12595

6. beta-D-Glucose-6-phosphate:NADP+ 1-oxoreductase (rxn01975_c0), EC 1.1.1.49
   NADP + beta-D-Glucose 6-phosphate <=> H+ + NADPH + 6-phospho-D-glucono-1-5-lactone  (cytosol)
   Genes: MAHDIM_12595

7. D-glucose-6-phosphate:NADP+ 1-oxidoreductase (rxn15072_c0), EC 1.1.1.49
   NADP + 6-O-phosphonato-alpha-D-glucopyranose <=> H+ + NADPH + 6-phospho-D-glucono-1-5-lactone  (cytosol)
   Genes: MAHDIM_12595

8. Isocitrate:NADP+ oxidoreductase (decarboxylating) (rxn01387_c0), EC 1.1.1.42
   NADP + Isocitrate <=> H+ + NADPH + Oxalosuccinate  (cytosol)
   Genes: MAHDIM_03780

9. oxalosuccinate carboxy-lyase (2-oxoglutarate-forming) (rxn00199_c0), EC 1.1.1.42
   H+ + Oxalosuccinate => CO2 + 2-Oxoglutarate  (cytosol)
   Genes: MAHDIM_03780

10. Isocitrate:NADP+ oxidoreductase (rxn15278_c0), EC 1.1.1.42
   NADP + D-threo-Isocitric acid <=> H+ + NADPH + Oxalosuccinate  (cytosol)
   Genes: MAHDIM_03780

11. Isocitrate:NADP+ oxidoreductase (rxn15279_c0), EC 1.1.1.42
   NADP + D-erythro-Isocitric acid <=> H+ + NADPH + Oxalosuccinate  (cytosol)
   Genes: MAHDIM_03780

12. 6-Oxohexanoate:NADP oxidoreductase (rxn03455_c0), EC 1.2.1.4
   H2O + NADP + 6-Oxohexanoate <=> 2 H+ + NADPH + Adipate  (cytosol)

13. NAD kinase (GTP) (rxn10056_c0), EC 2.7.1.23
   NAD + GTP => H+ + NADP + GDP  (cytosol)
   Genes: MAHDIM_02465

14. NAD kinase (dATP) (rxn10057_c0), EC 2.7.1.23
   NAD + dATP => H+ + NADP + dADP  (cytosol)
   Genes: MAHDIM_02465

15. NAD kinase (dGTP) (rxn10058_c0), EC 2.7.1.23
   NAD + dGTP => H+ + NADP + dGDP  (cytosol)
   Genes: MAHDIM_02465

16. NAD kinase (dCTP) (rxn10059_c0), EC 2.7.1.23
   NAD + dCTP => H+ + NADP + dCDP  (cytosol)
   Genes: MAHDIM_02465

17. NAD kinase (dTTP) (rxn10060_c0), EC 2.7.1.23
   NAD + TTP => H+ + NADP + dTDP  (cytosol)
   Genes: MAHDIM_02465

18. Isocitrate:NADP+ oxidoreductase (decarboxylating) (rxn15022_c0), EC 1.1.1.42
   NADP + D-threo-Isocitric acid => CO2 + 2-Oxoglutarate + NADPH  (cytosol)
   Genes: MAHDIM_03780

19. Isocitrate:NADP+ oxidoreductase (decarboxylating) (rxn15023_c0), EC 1.1.1.42
   NADP + D-erythro-Isocitric acid => CO2 + 2-Oxoglutarate + NADPH  (cytosol)
   Genes: MAHDIM_03780

Genes: MAHDIM_02465, MAHDIM_03780, MAHDIM_12595